Miscellaneous in Homo sapiens
Subsystem of blankName (QuantitativeBiology/ai-hackathon-humangem), a genome-scale metabolic model of Homo sapiens. It holds 80 reactions and 95 genes.

1. carbonate hydro-lyase (carbon-dioxide-forming) (MAR05407), EC 4.2.1.1
   CO2 + H2O <=> H+ + HCO3-  (extracellular)
   Genes: CA12 or CA2 or CA9 or CA14 or CA6 or CA4
   Evidence: PMID 10938543, 11493685, 12713833, 12747791, 14640555, 17259996, 17504134, 17826101, 7011879, 7672338

2. carbonate hydro-lyase (carbon-dioxide-forming) (MAR03955), EC 4.2.1.1
   CO2 + H2O <=> H+ + HCO3-  (cytosol)
   Genes: CA2 or CA1 or CA3 or CA7 or CA13

3. methanol:hydrogen-peroxide oxidoreductase (MAR04201), EC 1.11.1.6, 1.11.1.7
   H2O2 + methanol => formaldehyde + 2 H2O  (cytosol)
   Genes: PRDX6 or EPX or CAT or PXDN or LPO
   Evidence: PMID 12054464

4. methanol:NAD+ oxidoreductase (MAR04202), EC 1.1.1.244
   methanol + NAD+ => formaldehyde + H+ + NADH  (cytosol)
   Genes: ADHFE1 or ADH6 or PTGR3 or ADH1A or ADH7 or ADH1B or ADH5 or ADH4 or ADH1C

5. MAR05127
   NH4+ <=> H+ + NH3  (cytosol)

6. MAR05128
   NH4+ <=> H+ + NH3  (extracellular)

7. Triphosphate phosphohydrolase (MAR05363), EC 3.6.1.25
   H2O + triphosphate => H+ + Pi + PPi  (cytosol)
   Evidence: PMID 11278456

8. diphosphate phosphohydrolase (MAR07794)
   H2O + PPi => H+ + 2 Pi  (nucleus)
   Genes: LHPP or PPA2 or PRUNE1 or PPA1

9. Triphosphate phosphohydrolase (MAR08617)
   H2O + triphosphate => H+ + Pi + PPi  (mitochondria)

10. MAR08752, EC 1.11.1.7, 1.11.1.8, 1.11.2.2
   H2O2 + methanol => formaldehyde + 2 H2O  (lysosome)
   Genes: MPO or TPO or PRDX6 or EPX or LPO

11. Ferredoxin:NADP+ oxidoreductase (MAR07741), EC 1.18.1.2
   H+ + NADP+ + 2 reduced ferredoxin <=> NADPH + 2 oxidized ferredoxin  (mitochondria)
   Genes: FDXR

12. Thioredoxin (Ubiquinone 10) Reductase (NADPH) (MAR01801), EC 1.8.1.9
   H+ + NADPH + ubiquinone => NADP+ + ubiquinol  (cytosol)
   Genes: TXNRD1
   Evidence: PMID 12435734, 8577704, 8999974

13. Thioredoxin (Ubiquinone 10) Reductase (NADH) (MAR01808), EC 1.8.1.9
   H+ + NADH + ubiquinone => NAD+ + ubiquinol  (cytosol)
   Genes: TXNRD1
   Evidence: PMID 12435734, 8577704, 8999974

14. Steroyl Coenzyme A, Hydrogen-Donor:Oxygen Oxidoreductase Polyunsaturated Fatty Acid Biosynthesis (MAR02126), EC 1.14.19.1
   2 ferrocytochrome B5 + 2 H+ + O2 + palmitoyl-CoA => 2 ferricytochrome B5 + 2 H2O + palmitoleoyl-CoA  (cytosol)
   Genes: SCD or SCD5
   Evidence: PMID 15907797, 17530838, 18286258

15. Steroyl Coenzyme A, Hydrogen-Donor:Oxygen Oxidoreductase Polyunsaturated Fatty Acid Biosynthesis (MAR02128), EC 1.14.19.1
   2 ferrocytochrome B5 + 2 H+ + O2 + stearoyl-CoA => 2 ferricytochrome B5 + 2 H2O + oleoyl-CoA  (cytosol)
   Genes: SCD or SCD5
   Evidence: PMID 15907797, 17530838, 18286258

16. 2-Amino-4-Hydroxy-6- (Erythro-1, 2, 3-Trihydroxypropyl) Dihydropteridine Triphosphate Phosphohydrolase (Alkaline Optimum) (MAR02186), EC 3.1.3.1
   3 H2O + 6-[(1S,2R)-1,2-dihydroxy-3-triphosphooxypropyl]-7,8-dihydropterin <=> dihydroneopterin + 2 H+ + 3 Pi  (extracellular)
   Genes: ALPL
   Evidence: PMID 1730777

17. 3, 4-Dihydroxymandelaldehyde:NAD+ Oxidoreductase Tyrosine Metabolism (MAR02188), EC 1.2.1.5
   H2O + NAD+ + 3,4-dihydroxymandelaldehyde <=> 2 H+ + NADH + 3,4-dihydroxymandelate  (mitochondria)
   Genes: ALDH3B1 or ALDH3A1 or ALDH3B2 or ALDH1A3
   Evidence: PMID 10424772, 11958479, 3466164

18. 3, 4-Dihydroxymandelaldehyde:NADP+ Oxidoreductase Tyrosine Metabolism (MAR02189), EC 1.2.1.5
   H2O + NADP+ + 3,4-dihydroxymandelaldehyde => 2 H+ + NADPH + 3,4-dihydroxymandelate  (mitochondria)
   Genes: ALDH3B1 or ALDH3A1 or ALDH3B2 or ALDH1A3
   Evidence: PMID 11790142, 12604221

19. 3-Methoxy-4-Hydroxyphenylacetaldehyde:NAD+ Oxidoreductase Tyrosine Metabolism (MAR02192), EC 1.2.1.5
   H2O + NAD+ + 3-methoxy-4-hydroxyphenylacetaldehyde <=> 2 H+ + NADH + homovanillate  (mitochondria)
   Genes: ALDH3B1 or ALDH3A1 or ALDH3B2 or ALDH1A3
   Evidence: PMID 17379813, 18621017

20. 3-Methoxy-4-Hydroxyphenylacetaldehyde:NADP+ Oxidoreductase Tyrosine Metabolism (MAR02195), EC 1.2.1.5
   H2O + NADP+ + 3-methoxy-4-hydroxyphenylacetaldehyde => 2 H+ + NADPH + homovanillate  (mitochondria)
   Genes: ALDH3B1 or ALDH3A1 or ALDH3B2 or ALDH1A3
   Evidence: PMID 1898068

21. 3-Methoxy-4-Hydroxyphenylglycolaldehyde:NAD+ Oxidoreductase Tyrosine Metabolism (MAR02196), EC 1.2.1.5
   H2O + NAD+ + 3-methoxy-4-hydroxyphenylglycolaldehyde <=> 2 H+ + NADH + vanillylmandelate  (mitochondria)
   Genes: ALDH3B1 or ALDH3A1 or ALDH3B2 or ALDH1A3
   Evidence: PMID 17379813, 18621017

22. 3-Methoxy-4-Hydroxyphenylglycolaldehyde:NADP+ Oxidoreductase Tyrosine Metabolism (MAR02197), EC 1.2.1.5
   H2O + NADP+ + 3-methoxy-4-hydroxyphenylglycolaldehyde => 2 H+ + NADPH + vanillylmandelate  (mitochondria)
   Genes: ALDH3B1 or ALDH3A1 or ALDH3B2 or ALDH1A3
   Evidence: PMID 17379813, 18621017

23. Uroporphyrinogen I Carboxy-Lyase (MAR02198), EC 4.1.1.37
   4 H+ + uroporphyrinogen I <=> 4 CO2 + coproporphyrinogen I  (extracellular)
   Genes: UROD
   Evidence: PMID 17360334

24. Sterol O-Acyltransferase (MAR02306), EC 2.3.1.26
   cholesterol + (2E)-hexadecenoyl-CoA => cholesterol-ester-palmn + CoA  (endoplasmic reticulum)
   Genes: SOAT1 or SOAT2
   Evidence: PMID 2760547, 7822296, 9242919

25. Glycerol-3-Phosphate 1-O-Acyltransferase (MAR02308), EC 2.3.1.15
   sn-glycerol-3-phosphate + (2E)-hexadecenoyl-CoA => 1-acylglycerol-3P-palmn + CoA  (cytosol)
   Genes: GPAT3 or GPAT4
   Evidence: PMID 12573444, 17170135, 17389595

26. D-Galactosyl-N-Acetyl-D-Galactosaminyl- (N-Acetylneuraminyl)-D- Galactosyl-D-Glucosylceramide Galactohydrolase (MAR02341), EC 3.2.1.23
   H2O + GM1 => galactose + GM2  (extracellular)
   Genes: GLB1
   Evidence: PMID 12133002, 4475632, 5810070

27. 2-Deoxyuridine 5-Diphosphate:Oxidized-Thioredoxin 2-Oxidoreductase (MAR02352), EC 1.17.4.1
   dADP + H2O + oxidized thioredoxin => ADP + thioredoxin  (mitochondria)
   Genes: (RRM2B and TXN2 and RRM1 and RRM2) or (RRM2B and TXN and RRM1 and RRM2)
   Evidence: PMID 5553404, 5671058

28. 2-Deoxyuridine 5-Diphosphate:Oxidized-Thioredoxin 2-Oxidoreductase (MAR02357), EC 1.17.4.1
   dGDP + H2O + oxidized thioredoxin => GDP + thioredoxin  (mitochondria)
   Genes: (RRM2B and TXN2 and RRM1 and RRM2) or (RRM2B and TXN and RRM1 and RRM2)
   Evidence: PMID 5553404, 5671058

29. Long-Chain-Acyl Coenzyme A Dehydrogenase (MAR02375), EC 2.3.1.86
   gamma-linolenoyl-CoA + 4 H+ + 2 malonyl-CoA + 2 NADPH + 2 O2 => 4 CO2 + 2 CoA + dihomo-gamma-linolenoyl-CoA + 2 H2O + 2 NADP+  (endoplasmic reticulum)

30. Dihydrolipoyl Dehydrogenase (MAR02529), EC 1.8.1.4
   H+ + H2O2 + thiocyanate <=> H2O + hypothiocyanite  (extracellular)
   Genes: LPO
   Evidence: PMID 11013238, 9665099

31. Dihydrolipoyl Dehydrogenase (MAR02531), EC 1.8.1.4
   H+ + H2O2 + thiocyanate <=> H2O + hypothiocyanite  (lysosome)
   Genes: MPO or PRDX6
   Evidence: PMID 11013238, 9665099

32. MAR02639
   H2O + beta-casomorphin <=> isoleucine + beta-casomorphin (1-6)  (extracellular)
   Genes: ACE2
   Evidence: PMID 10969042, 11815627

33. MAR02641, EC 3.1.6.2
   H2O + neocasomorphin <=> isoleucine + neocasomorphin (1-5)  (extracellular)
   Genes: ACE2
   Evidence: PMID 10969042, 11815627

34. MAR02643
   H2O + apelin-13 <=> phenylalanine + apelin-(1-12)  (extracellular)
   Genes: ACE2
   Evidence: PMID 10969042, 11384769, 11815627

35. Chymase (MAR03042), EC 3.4.21.39
   2 H2O + kinetensin <=> leucine + phenylalanine + kinetensin 1-7  (extracellular)
   Genes: CMA1
   Evidence: PMID 1800960

36. Carboxypeptidase A (MAR03043), EC 3.4.17.1
   H2O + kinetensin <=> leucine + kinetensin 1-8  (extracellular)
   Genes: CPA1 or CPA2 or CPA5 or CPA6
   Evidence: PMID 1800960

37. Carboxypeptidase A (MAR03045), EC 3.4.17.1
   H2O + neuromedin N <=> leucine + neuromedin N(1-4)  (extracellular)
   Genes: CPA1 or CPA2 or CPA5 or CPA6
   Evidence: PMID 1309362

38. Peroxidase (MAR02645), EC 1.11.1.7
   3 H2O2 + 2 Cyanosulfurous Acid Anion => 6 H+ + 2 H2O + 2 sulfite + 2 Cyanate  (cytosol)
   Genes: TPO or PRDX6
   Evidence: PMID 11013238

39. Peroxidase (MAR02647), EC 1.11.1.7
   3 H2O2 + 2 Cyanosulfurous Acid Anion => 6 H+ + 2 H2O + 2 sulfite + 2 Cyanate  (extracellular)
   Genes: LPO
   Evidence: PMID 11013238

40. Peroxidase (MAR02694), EC 1.11.1.7
   3 H2O2 + 2 Cyanosulfurous Acid Anion => 6 H+ + 2 H2O + 2 sulfite + 2 Cyanate  (lysosome)
   Genes: MPO or PRDX6
   Evidence: PMID 11013238

41. Peroxidase (MAR02696), EC 1.11.1.7
   3 H2O2 + 2 Cyanosulfurous Acid Anion => 6 H+ + 2 H2O + 2 sulfite + 2 Cyanate  (nucleus)
   Genes: MPO
   Evidence: PMID 11013238

42. Neurolysin (MAR02698), EC 3.4.24.16
   H2O + neurotensin <=> neurotensin 1-10 + neurotensin 11-13  (mitochondria)
   Genes: NLN
   Evidence: PMID 11284698, 8869556, 9257187

43. Thimet Oligopeptidase (MAR02721), EC 3.4.24.15
   2 H2O + Dynorphin B <=> dynorphin A-(1-5) + Dynorphin B (10-13) + Dynorphin B (6-9)  (cytosol)
   Evidence: PMID 11284698, 8373360

44. 2',3'-Cyclic-Nucleotide 3'-Phosphodiesterase (MAR02958), EC 3.1.4.37
   H2O + 2,3-cyclic-UMP <=> H+ + 3-UMP  (extracellular)
   Genes: CNP
   Evidence: PMID 12225906

45. Steroid 21-Monooxygenase (MAR03038), EC 1.14.99.10
   H+ + NADH + O2 + allopregnanolone => H2O + NAD+ + 21-hydroxyallopregnanolone  (endoplasmic reticulum)
   Genes: CYP21A2
   Evidence: PMID 12376740

46. MAR03039
   H+ + NADH + O2 + 8-Dehydrocholesterol => H2O + NAD+ + 27Alpha-Hydroxy-8-Dehydrocholesterol  (cytosol)
   Evidence: PMID 11254748, 12581873

47. MAR03040
   H+ + NADH + O2 + 8-Dehydrocholesterol => H2O + NAD+ + 27Alpha-Hydroxy-8-Dehydrocholesterol  (mitochondria)
   Genes: CYP27A1
   Evidence: PMID 11254748, 12581873

48. Tripeptidyl-Peptidase I (MAR03044), EC 3.4.14.9
   H2O + neuromedin B <=> neuromedin B(1-3) + neuromedin B(4-10)  (lysosome)
   Genes: TPP1
   Evidence: PMID 12038963

49. Glucuronosyltransferase (MAR03051), EC 2.4.1.17
   UDP-glucuronate + 3-carboxy-alpha-chromanol => UDP + alpha-CEHC-glucuronide  (endoplasmic reticulum)
   Genes: UGT2B10 or UGT2B28 or UGT2B4 or UGT1A6 or UGT2B7 or UGT2B15 or UGT2B17 or UGT2B11 or UGT1A5 or UGT1A9 or UGT1A1 or UGT1A10 or UGT1A3 or UGT1A7 or UGT1A4
   Evidence: PMID 10191290

50. Glucuronosyltransferase (MAR03052), EC 2.4.1.17
   UDP-glucuronate + gamma-carboxyethyl-hydroxychroman => UDP + gamma-CEHC-glucuronide  (endoplasmic reticulum)
   Genes: UGT2B10 or UGT2B28 or UGT2B4 or UGT1A6 or UGT2B7 or UGT2B15 or UGT2B17 or UGT2B11 or UGT1A5 or UGT1A9 or UGT1A1 or UGT1A10 or UGT1A3 or UGT1A7 or UGT1A4
   Evidence: PMID 10191290

51. MAR03126, EC 2.5.1.18
   H2O + 5-Ht-Moduline <=> L-Leucyl-L-Serine + L-Alanyl-L-Leucine  (cytosol)
   Evidence: PMID 10440096

52. Peptidyl-Dipeptidase A (MAR03127), EC 3.4.15.1
   H2O + N-acetyl-seryl-aspartyl-lysyl-proline <=> N-acetyl-seryl-aspartate + lysyl-proline  (extracellular)
   Genes: ACE2 or ACE
   Evidence: PMID 11244003

53. Quinine 3-Monooxygenase (MAR03133), EC 1.14.13.67
   H+ + NADPH + O2 + Diazepam => formaldehyde + H2O + NADP+ + Nordazepam  (cytosol)
   Evidence: PMID 9586962

54. Quinine 3-Monooxygenase (MAR03134), EC 1.14.13.67
   H+ + NADPH + O2 + Diazepam => H2O + NADP+ + formaldehyde + Nordazepam  (endoplasmic reticulum)
   Genes: CYP3A4
   Evidence: PMID 9586962

55. Peroxidase (MAR03140), EC 1.11.1.7
   chloride + H+ + H2O2 <=> H2O + hypochlorite  (extracellular)
   Genes: LPO
   Evidence: PMID 10753880

56. Peroxidase (MAR03147), EC 1.11.1.7
   H+ + nitrite + hypochlorite <=> H2O + nitryl-chloride  (extracellular)
   Genes: LPO
   Evidence: PMID 9450756

57. Peroxidase (MAR03141), EC 1.11.1.7
   H+ + H2O2 + chloride <=> H2O + hypochlorite  (lysosome)
   Genes: MPO or PRDX6
   Evidence: PMID 10753880

58. Peroxidase (MAR03148), EC 1.11.1.7
   H+ + hypochlorite + nitrite <=> H2O + nitryl-chloride  (lysosome)
   Genes: MPO or PRDX6
   Evidence: PMID 9450756

59. Peroxidase (MAR03145), EC 1.11.1.7
   H+ + H2O2 + chloride <=> H2O + hypochlorite  (nucleus)
   Genes: MPO
   Evidence: PMID 10753880

60. Peroxidase (MAR03152), EC 1.11.1.7
   H+ + hypochlorite + nitrite <=> H2O + nitryl-chloride  (nucleus)
   Genes: MPO
   Evidence: PMID 9450756

61. Beta-Glucuronidase (MAR03162), EC 3.2.1.31
   H2O + gamma-CEHC-glucuronide <=> H+ + glucuronate + gamma-carboxyethyl-hydroxychroman  (extracellular)
   Genes: KL
   Evidence: PMID 10191290

62. Beta-Glucuronidase (MAR03826), EC 3.2.1.31
   H2O + alpha-CEHC-glucuronide <=> H+ + glucuronate + 3-carboxy-alpha-chromanol  (extracellular)
   Genes: KL
   Evidence: PMID 10191290, 10690708, 11087858, 11818531

63. Beta-Glucuronidase (MAR03165), EC 3.2.1.31
   H2O + gamma-CEHC-glucuronide <=> glucuronate + H+ + gamma-carboxyethyl-hydroxychroman  (lysosome)
   Genes: GUSB
   Evidence: PMID 10191290

64. Beta-Glucuronidase (MAR03828), EC 3.2.1.31
   H2O + alpha-CEHC-glucuronide <=> glucuronate + H+ + 3-carboxy-alpha-chromanol  (lysosome)
   Genes: GUSB
   Evidence: PMID 10191290, 10690708, 11087858, 11818531

65. Glucuronosyltransferase (MAR03169), EC 2.4.1.17
   UDP-glucuronate + 2-Hydroxyamino-3,8-Dimethylimidazo[4,5-F]Quinoxaline => H+ + UDP + 2-Hydroxyamino-Meiqx-N2-(Beta-1-Glucosiduronyl)-2-Hydroxyamino-3,8-Dimethylimidazo[4,5-F]Quinoxaline  (cytosol)
   Genes: UGT1A1
   Evidence: PMID 10537291

66. Glucuronosyltransferase (MAR03207), EC 2.4.1.17
   UDP-glucuronate + 2-Hydroxyamino-3,8-Dimethylimidazo[4,5-F]Quinoxaline => H+ + UDP + 2-Hydroxyamino-Meiqx-N2-(Beta-1-Glucosiduronyl)-2-Hydroxyamino-3,8-Dimethylimidazo[4,5-F]Quinoxaline  (endoplasmic reticulum)
   Genes: UGT2B10 or UGT2B28 or UGT2B4 or UGT1A6 or UGT2B7 or UGT2B15 or UGT2B17 or UGT2B11 or UGT1A5 or UGT1A9 or UGT1A1 or UGT1A10 or UGT1A3 or UGT1A7 or UGT1A4
   Evidence: PMID 10537291

67. MAR03261
   3 DHA + 5 H+ + 5 O2- => 3 10-peroxy-docosahexaenoate + 4 H2O  (cytosol)
   Evidence: PMID 10694406

68. MAR03914, EC 1.14.13.30
   3-(methylthio)propionic acid <=> Methanethiol + Acrylate  (cytosol)
   Evidence: PMID 479166

69. P-Cresol Sulfate Formation from P-Cresol (MAR10460)
   PAPS + P-Cresol => PAP + P-Cresol Sulfate  (cytosol)
   Genes: SULT1A1
   Evidence: PMID 19667173, 22306194

70. Indoxyl Formation from Indole (MAR10461)
   H2O + NADP+ + Indole => 2 H+ + NADPH + Indoxyl  (cytosol)
   Genes: CYP2E1
   Evidence: PMID 11808865, 12064372, 21343587

71. Indoxyl Sulfate Formation from Indoxyl (MAR10462)
   PAPS + Indoxyl => PAP + Indoxyl Sulfate  (cytosol)
   Genes: SULT1A1
   Evidence: PMID 11808865, 12064372, 21343587

72. Band Membrane Protein-Methyltransferase (MAR11309)
   SAM + Band Membrane Protein (Universal, Erythrocyte --> 2.1,3,4.1) <=> H+ + SAH + Band Membrane Protein (Methylated, Universal, Erythrocyte -> 2.1,3,4.1)  (cytosol)
   Evidence: PMID 21749716

73. Oxaloacetate Decarboxylase (MAR11430)
   H+ + OAA => CO2 + pyruvate  (cytosol)
   Genes: FAHD1
   Evidence: PMID 25575590

74. Transport of De-Fuc Form of Pa6, Lysosomal (MAR12126)
   de-Fuc form of PA6 (wo peptide linkage) [cytosol] <=> de-Fuc form of PA6 (wo peptide linkage) [lysosome]

75. MAR10070
   oxidized dithiothreitol + 3-hydroxy-2-methyl-3-phytyl-2,3-dihydronaphthoquinone => dithiothreitol + 2,3-epoxy-2,3-dihydro-2-methyl-3-phytyl-1,4-naphthoquinone  (cytosol)

76. MAR20110
   H+ + OAA => CO2 + pyruvate  (mitochondria)
   Genes: FAHD1
   Evidence: PMID 25575590

77. MAR20111, EC 2.3.3.9
   acetyl-CoA + glyoxalate + H2O => CoA + H+ + malate  (mitochondria)
   Genes: CLYBL
   Evidence: PMID 24334609

78. MAR20014 (MAR20114)
   FADH2 + O2 => FAD + H2O2  (peroxisome)
   Genes: ACOX1 or ACOX2 or ACOX3 or DAO or DDO or NOS2 or PAOX or PIPOX or XDH
   Evidence: PMID 30378035

79. MAR20167
   ubiquinone [mitochondria] + FMNH2 [cytosol] <=> FMN [cytosol] + ubiquinol [mitochondria]
   Genes: DHODH
   Evidence: PMID 34428349

80. MAR20168
   [protein]-N6-(lipoyl)lysine [cytosol] => lipoamide [mitochondria]
   Genes: LIPT1
   Evidence: PMID 29987032